Pathway: Metabolic pathways - Delftia lacustris (part 1 of 9)
KEGG pathway dla01100
Organism: Delftia lacustris (Prokaryotes > Bacteria > Betaproteobacteria > Delftia)
Genes are placed on KEGG's reference pathway by orthology. The organism may not use every step.
Class: Pathway map

## Fatty acid biosynthesis, elongation (module M00083, complete in this genome)
1. Acetyl-[acyl-carrier protein] + Malonyl-[acyl-carrier protein] <=> Acetoacetyl-[acp]. Acetyl-[acyl-carrier protein] + Malonyl-[acyl-carrier protein] <=> Acetoacetyl-[acp] + CO2 + Acyl-carrier protein (R04355, EC 2.3.1.179, 2.3.1.41). Catalysed by 3-oxoacyl-[acyl-carrier-protein] synthase I: fabB (I6G47_18170); 3-oxoacyl-[acyl-carrier-protein] synthase II: fabF (I6G47_27225), fabF (I6G47_29680).
2. Acetoacetyl-[acp] <=> (3R)-3-Hydroxybutanoyl-[acyl-carrier protein]. (3R)-3-Hydroxybutanoyl-[acyl-carrier protein] + NADP+ <=> Acetoacetyl-[acp] + NADPH + H+ (R04533, EC 1.1.1.100). Catalysed by 3-oxoacyl-[acyl-carrier protein] reductase: I6G47_01835, I6G47_07640, I6G47_12795, I6G47_13385, I6G47_14090, I6G47_27940, I6G47_28935, fabG (I6G47_29670), I6G47_31660.
3. (3R)-3-Hydroxybutanoyl-[acyl-carrier protein] <=> But-2-enoyl-[acyl-carrier protein]. (3R)-3-Hydroxybutanoyl-[acyl-carrier protein] <=> But-2-enoyl-[acyl-carrier protein] + H2O (R04428, EC 4.2.1.59). Catalysed by 3-hydroxyacyl-[acyl-carrier protein] dehydratase / trans-2-decenoyl-[acyl-carrier protein] isomerase: fabA (I6G47_18175); 3-hydroxyacyl-[acyl-carrier-protein] dehydratase: fabZ (I6G47_31390).
4. But-2-enoyl-[acyl-carrier protein] <=> Butyryl-[acp]. Butyryl-[acp] + NAD+ <=> But-2-enoyl-[acyl-carrier protein] + NADH + H+ (R04429, EC 1.3.1.9). Catalysed by enoyl-[acyl-carrier protein] reductase I: fabI (I6G47_08835), fabI (I6G47_20855). Alternatively: Butyryl-[acp] + NADP+ <=> But-2-enoyl-[acyl-carrier protein] + NADPH + H+ (R04430, EC 1.3.1.10). Catalysed by enoyl-[acyl-carrier protein] reductase I: fabI.
5. Butyryl-[acp] + Malonyl-[acyl-carrier protein] <=> 3-Oxohexanoyl-[acp]. Butyryl-[acp] + Malonyl-[acyl-carrier protein] <=> 3-Oxohexanoyl-[acp] + CO2 + Acyl-carrier protein (R04952, EC 2.3.1.179, 2.3.1.41). Catalysed by 3-oxoacyl-[acyl-carrier-protein] synthase I: fabB; 3-oxoacyl-[acyl-carrier-protein] synthase II: fabF.
6. 3-Oxohexanoyl-[acp] <=> (3R)-3-Hydroxyhexanoyl-[acyl-carrier protein]. (3R)-3-Hydroxyhexanoyl-[acyl-carrier protein] + NADP+ <=> 3-Oxohexanoyl-[acp] + NADPH + H+ (R04953, EC 1.1.1.100). Catalysed by 3-oxoacyl-[acyl-carrier protein] reductase: I6G47_01835, I6G47_07640, I6G47_12795, I6G47_13385, I6G47_14090, I6G47_27940, I6G47_28935, fabG, I6G47_31660.
7. (3R)-3-Hydroxyhexanoyl-[acyl-carrier protein] <=> trans-Hex-2-enoyl-[acp]. (3R)-3-Hydroxyhexanoyl-[acyl-carrier protein] <=> trans-Hex-2-enoyl-[acp] + H2O (R04954, EC 4.2.1.59). Catalysed by 3-hydroxyacyl-[acyl-carrier protein] dehydratase / trans-2-decenoyl-[acyl-carrier protein] isomerase: fabA; 3-hydroxyacyl-[acyl-carrier-protein] dehydratase: fabZ.
8. trans-Hex-2-enoyl-[acp] <=> Hexanoyl-[acp]. Hexanoyl-[acp] + NAD+ <=> trans-Hex-2-enoyl-[acp] + NADH + H+ (R04955, EC 1.3.1.9). Catalysed by enoyl-[acyl-carrier protein] reductase I: fabI. Alternatively: Hexanoyl-[acp] + NADP+ <=> trans-Hex-2-enoyl-[acp] + NADPH + H+ (R04956, EC 1.3.1.10). Catalysed by enoyl-[acyl-carrier protein] reductase I: fabI.
9. Hexanoyl-[acp] + Malonyl-[acyl-carrier protein] <=> 3-Oxooctanoyl-[acp]. Hexanoyl-[acp] + Malonyl-[acyl-carrier protein] <=> 3-Oxooctanoyl-[acp] + CO2 + Acyl-carrier protein (R04957, EC 2.3.1.179, 2.3.1.41). Catalysed by 3-oxoacyl-[acyl-carrier-protein] synthase I: fabB; 3-oxoacyl-[acyl-carrier-protein] synthase II: fabF.
10. 3-Oxooctanoyl-[acp] <=> (3R)-3-Hydroxyoctanoyl-[acyl-carrier protein]. (3R)-3-Hydroxyoctanoyl-[acyl-carrier protein] + NADP+ <=> 3-Oxooctanoyl-[acp] + NADPH + H+ (R04536, EC 1.1.1.100). Catalysed by 3-oxoacyl-[acyl-carrier protein] reductase: I6G47_01835, I6G47_07640, I6G47_12795, I6G47_13385, I6G47_14090, I6G47_27940, I6G47_28935, fabG, I6G47_31660.
11. (3R)-3-Hydroxyoctanoyl-[acyl-carrier protein] <=> trans-Oct-2-enoyl-[acp]. (3R)-3-Hydroxyoctanoyl-[acyl-carrier protein] <=> trans-Oct-2-enoyl-[acp] + H2O (R04537, EC 4.2.1.59). Catalysed by 3-hydroxyacyl-[acyl-carrier protein] dehydratase / trans-2-decenoyl-[acyl-carrier protein] isomerase: fabA; 3-hydroxyacyl-[acyl-carrier-protein] dehydratase: fabZ.
12. trans-Oct-2-enoyl-[acp] <=> Octanoyl-[acp]. Octanoyl-[acp] + NAD+ <=> trans-Oct-2-enoyl-[acp] + NADH + H+ (R04958, EC 1.3.1.9). Catalysed by enoyl-[acyl-carrier protein] reductase I: fabI. Alternatively: Octanoyl-[acp] + NADP+ <=> trans-Oct-2-enoyl-[acp] + NADPH + H+ (R04959, EC 1.3.1.10). Catalysed by enoyl-[acyl-carrier protein] reductase I: fabI.
13. Octanoyl-[acp] + Malonyl-[acyl-carrier protein] <=> 3-Oxodecanoyl-[acp]. Octanoyl-[acp] + Malonyl-[acyl-carrier protein] <=> 3-Oxodecanoyl-[acp] + CO2 + Acyl-carrier protein (R04960, EC 2.3.1.179, 2.3.1.41). Catalysed by 3-oxoacyl-[acyl-carrier-protein] synthase I: fabB; 3-oxoacyl-[acyl-carrier-protein] synthase II: fabF.
14. 3-Oxodecanoyl-[acp] <=> (3R)-3-Hydroxydecanoyl-[acyl-carrier protein]. (3R)-3-Hydroxydecanoyl-[acyl-carrier protein] + NADP+ <=> 3-Oxodecanoyl-[acp] + NADPH (R04534, EC 1.1.1.100). Catalysed by 3-oxoacyl-[acyl-carrier protein] reductase: I6G47_01835, I6G47_07640, I6G47_12795, I6G47_13385, I6G47_14090, I6G47_27940, I6G47_28935, fabG, I6G47_31660.
15. (3R)-3-Hydroxydecanoyl-[acyl-carrier protein] <=> trans-Dec-2-enoyl-[acp]. (3R)-3-Hydroxydecanoyl-[acyl-carrier protein] <=> trans-Dec-2-enoyl-[acp] + H2O (R04535, EC 4.2.1.59). Catalysed by 3-hydroxyacyl-[acyl-carrier protein] dehydratase / trans-2-decenoyl-[acyl-carrier protein] isomerase: fabA; 3-hydroxyacyl-[acyl-carrier-protein] dehydratase: fabZ.
16. trans-Dec-2-enoyl-[acp] <=> Decanoyl-[acp]. Decanoyl-[acp] + NAD+ <=> trans-Dec-2-enoyl-[acp] + NADH + H+ (R04961, EC 1.3.1.9). Catalysed by enoyl-[acyl-carrier protein] reductase I: fabI. Alternatively: Decanoyl-[acp] + NADP+ <=> trans-Dec-2-enoyl-[acp] + NADPH + H+ (R04962, EC 1.3.1.10). Catalysed by enoyl-[acyl-carrier protein] reductase I: fabI.
17. Decanoyl-[acp] + Malonyl-[acyl-carrier protein] <=> 3-Oxododecanoyl-[acp]. Decanoyl-[acp] + Malonyl-[acyl-carrier protein] <=> 3-Oxododecanoyl-[acp] + CO2 + Acyl-carrier protein (R04963, EC 2.3.1.179, 2.3.1.41). Catalysed by 3-oxoacyl-[acyl-carrier-protein] synthase I: fabB; 3-oxoacyl-[acyl-carrier-protein] synthase II: fabF.
18. 3-Oxododecanoyl-[acp] <=> (3R)-3-Hydroxydodecanoyl-[acyl-carrier protein]. (3R)-3-Hydroxydodecanoyl-[acyl-carrier protein] + NADP+ <=> 3-Oxododecanoyl-[acp] + NADPH + H+ (R04964, EC 1.1.1.100). Catalysed by 3-oxoacyl-[acyl-carrier protein] reductase: I6G47_01835, I6G47_07640, I6G47_12795, I6G47_13385, I6G47_14090, I6G47_27940, I6G47_28935, fabG, I6G47_31660.
19. (3R)-3-Hydroxydodecanoyl-[acyl-carrier protein] <=> trans-Dodec-2-enoyl-[acp]. (3R)-3-Hydroxydodecanoyl-[acyl-carrier protein] <=> trans-Dodec-2-enoyl-[acp] + H2O (R04965, EC 4.2.1.59). Catalysed by 3-hydroxyacyl-[acyl-carrier protein] dehydratase / trans-2-decenoyl-[acyl-carrier protein] isomerase: fabA; 3-hydroxyacyl-[acyl-carrier-protein] dehydratase: fabZ.
20. trans-Dodec-2-enoyl-[acp] <=> Dodecanoyl-[acyl-carrier protein]. Dodecanoyl-[acyl-carrier protein] + NAD+ <=> trans-Dodec-2-enoyl-[acp] + NADH + H+ (R04724, EC 1.3.1.9). Catalysed by enoyl-[acyl-carrier protein] reductase I: fabI. Alternatively: Dodecanoyl-[acyl-carrier protein] + NADP+ <=> trans-Dodec-2-enoyl-[acp] + NADPH + H+ (R04725, EC 1.3.1.10). Catalysed by enoyl-[acyl-carrier protein] reductase I: fabI.
21. Dodecanoyl-[acyl-carrier protein] + Malonyl-[acyl-carrier protein] <=> 3-Oxotetradecanoyl-[acp]. Dodecanoyl-[acyl-carrier protein] + Malonyl-[acyl-carrier protein] <=> 3-Oxotetradecanoyl-[acp] + CO2 + Acyl-carrier protein (R04726, EC 2.3.1.179, 2.3.1.41). Catalysed by 3-oxoacyl-[acyl-carrier-protein] synthase I: fabB; 3-oxoacyl-[acyl-carrier-protein] synthase II: fabF.
22. 3-Oxotetradecanoyl-[acp] <=> (3R)-3-Hydroxytetradecanoyl-[acyl-carrier protein]. (3R)-3-Hydroxytetradecanoyl-[acyl-carrier protein] + NADP+ <=> 3-Oxotetradecanoyl-[acp] + NADPH + H+ (R04566, EC 1.1.1.100). Catalysed by 3-oxoacyl-[acyl-carrier protein] reductase: I6G47_01835, I6G47_07640, I6G47_12795, I6G47_13385, I6G47_14090, I6G47_27940, I6G47_28935, fabG, I6G47_31660.
23. (3R)-3-Hydroxytetradecanoyl-[acyl-carrier protein] <=> trans-Tetradec-2-enoyl-[acp]. (3R)-3-Hydroxytetradecanoyl-[acyl-carrier protein] <=> trans-Tetradec-2-enoyl-[acp] + H2O (R04568, EC 4.2.1.59). Catalysed by 3-hydroxyacyl-[acyl-carrier protein] dehydratase / trans-2-decenoyl-[acyl-carrier protein] isomerase: fabA; 3-hydroxyacyl-[acyl-carrier-protein] dehydratase: fabZ.
24. trans-Tetradec-2-enoyl-[acp] <=> Tetradecanoyl-[acp]. Tetradecanoyl-[acp] + NAD+ <=> trans-Tetradec-2-enoyl-[acp] + NADH + H+ (R04966, EC 1.3.1.9). Catalysed by enoyl-[acyl-carrier protein] reductase I: fabI. Alternatively: Tetradecanoyl-[acp] + NADP+ <=> trans-Tetradec-2-enoyl-[acp] + NADPH + H+ (R04967, EC 1.3.1.10). Catalysed by enoyl-[acyl-carrier protein] reductase I: fabI.
25. Tetradecanoyl-[acp] + Malonyl-[acyl-carrier protein] <=> 3-Oxohexadecanoyl-[acp]. Tetradecanoyl-[acp] + Malonyl-[acyl-carrier protein] <=> 3-Oxohexadecanoyl-[acp] + CO2 + Acyl-carrier protein (R04968, EC 2.3.1.179, 2.3.1.41). Catalysed by 3-oxoacyl-[acyl-carrier-protein] synthase I: fabB; 3-oxoacyl-[acyl-carrier-protein] synthase II: fabF.
26. 3-Oxohexadecanoyl-[acp] <=> (3R)-3-Hydroxypalmitoyl-[acyl-carrier protein]. (3R)-3-Hydroxypalmitoyl-[acyl-carrier protein] + NADP+ <=> 3-Oxohexadecanoyl-[acp] + NADPH + H+ (R04543, EC 1.1.1.100). Catalysed by 3-oxoacyl-[acyl-carrier protein] reductase: I6G47_01835, I6G47_07640, I6G47_12795, I6G47_13385, I6G47_14090, I6G47_27940, I6G47_28935, fabG, I6G47_31660.
27. (3R)-3-Hydroxypalmitoyl-[acyl-carrier protein] <=> trans-Hexadec-2-enoyl-[acp]. (3R)-3-Hydroxypalmitoyl-[acyl-carrier protein] <=> trans-Hexadec-2-enoyl-[acp] + H2O (R04544, EC 4.2.1.59). Catalysed by 3-hydroxyacyl-[acyl-carrier protein] dehydratase / trans-2-decenoyl-[acyl-carrier protein] isomerase: fabA; 3-hydroxyacyl-[acyl-carrier-protein] dehydratase: fabZ.
28. trans-Hexadec-2-enoyl-[acp] <=> Hexadecanoyl-[acp]. Hexadecanoyl-[acp] + NAD+ <=> trans-Hexadec-2-enoyl-[acp] + NADH + H+ (R04969, EC 1.3.1.9). Catalysed by enoyl-[acyl-carrier protein] reductase I: fabI. Alternatively: Hexadecanoyl-[acp] + NADP+ <=> trans-Hexadec-2-enoyl-[acp] + NADPH + H+ (R04970, EC 1.3.1.10). Catalysed by enoyl-[acyl-carrier protein] reductase I: fabI.

## beta-Oxidation (module M00087, complete in this genome)
1. Palmitoyl-CoA <=> trans-Hexadec-2-enoyl-CoA. Palmitoyl-CoA + FAD <=> trans-Hexadec-2-enoyl-CoA + FADH2 (R01279, EC 1.3.8.7, 1.3.8.8). Catalysed by acyl-CoA dehydrogenase: I6G47_05755, I6G47_07275, I6G47_09015, I6G47_13245, I6G47_22125, I6G47_22710; long-chain-acyl-CoA dehydrogenase: I6G47_00015, I6G47_21180.
2. trans-Hexadec-2-enoyl-CoA <=> (S)-3-Hydroxyhexadecanoyl-CoA. (S)-3-Hydroxyhexadecanoyl-CoA <=> trans-Hexadec-2-enoyl-CoA + H2O (R04738, EC 4.2.1.17). Catalysed by enoyl-CoA hydratase: I6G47_16995.
3. (S)-3-Hydroxyhexadecanoyl-CoA <=> 3-Oxopalmitoyl-CoA. (S)-3-Hydroxyhexadecanoyl-CoA + NAD+ <=> 3-Oxopalmitoyl-CoA + NADH + H+ (R04737, EC 1.1.1.35). Catalysed by 3-hydroxyacyl-CoA dehydrogenase: I6G47_07060, I6G47_17585, I6G47_17845.
4. 3-Oxopalmitoyl-CoA <=> Tetradecanoyl-CoA + Acetyl-CoA. Tetradecanoyl-CoA + Acetyl-CoA <=> CoA + 3-Oxopalmitoyl-CoA (R03991, EC 2.3.1.16). Catalysed by acetyl-CoA acyltransferase: I6G47_00065, I6G47_07055, I6G47_17580, I6G47_13260, I6G47_17840, I6G47_21190.
5. Tetradecanoyl-CoA <=> trans-Tetradec-2-enoyl-CoA. Tetradecanoyl-CoA + FAD <=> trans-Tetradec-2-enoyl-CoA + FADH2 (R03990, EC 1.3.8.7, 1.3.8.8). Catalysed by acyl-CoA dehydrogenase: I6G47_05755, I6G47_07275, I6G47_09015, I6G47_13245, I6G47_22125, I6G47_22710; long-chain-acyl-CoA dehydrogenase: I6G47_00015, I6G47_21180.
6. trans-Tetradec-2-enoyl-CoA <=> (S)-3-Hydroxytetradecanoyl-CoA. (S)-3-Hydroxytetradecanoyl-CoA <=> trans-Tetradec-2-enoyl-CoA + H2O (R04740, EC 4.2.1.17). Catalysed by enoyl-CoA hydratase: I6G47_16995.
7. (S)-3-Hydroxytetradecanoyl-CoA <=> 3-Oxotetradecanoyl-CoA. (S)-3-Hydroxytetradecanoyl-CoA + NAD+ <=> 3-Oxotetradecanoyl-CoA + NADH (R04739, EC 1.1.1.35). Catalysed by 3-hydroxyacyl-CoA dehydrogenase: I6G47_07060, I6G47_17585, I6G47_17845.
8. 3-Oxotetradecanoyl-CoA <=> Lauroyl-CoA + Acetyl-CoA. Lauroyl-CoA + Acetyl-CoA <=> CoA + 3-Oxotetradecanoyl-CoA (R03858, EC 2.3.1.16). Catalysed by acetyl-CoA acyltransferase: I6G47_00065, I6G47_07055, I6G47_17580, I6G47_13260, I6G47_17840, I6G47_21190.
9. Lauroyl-CoA <=> 2-trans-Dodecenoyl-CoA. Lauroyl-CoA + FAD <=> 2-trans-Dodecenoyl-CoA + FADH2 (R03857, EC 1.3.8.7, 1.3.8.8). Catalysed by acyl-CoA dehydrogenase: I6G47_05755, I6G47_07275, I6G47_09015, I6G47_13245, I6G47_22125, I6G47_22710; long-chain-acyl-CoA dehydrogenase: I6G47_00015, I6G47_21180.
10. 2-trans-Dodecenoyl-CoA <=> (S)-3-Hydroxydodecanoyl-CoA. (S)-3-Hydroxydodecanoyl-CoA <=> 2-trans-Dodecenoyl-CoA + H2O (R04170, EC 4.2.1.17). Catalysed by enoyl-CoA hydratase: I6G47_16995.
11. (S)-3-Hydroxydodecanoyl-CoA <=> 3-Oxododecanoyl-CoA. (S)-3-Hydroxydodecanoyl-CoA + NAD+ <=> 3-Oxododecanoyl-CoA + NADH + H+ (R04741, EC 1.1.1.35). Catalysed by 3-hydroxyacyl-CoA dehydrogenase: I6G47_07060, I6G47_17585, I6G47_17845.
12. 3-Oxododecanoyl-CoA <=> Decanoyl-CoA + Acetyl-CoA. Decanoyl-CoA + Acetyl-CoA <=> CoA + 3-Oxododecanoyl-CoA (R04742, EC 2.3.1.16). Catalysed by acetyl-CoA acyltransferase: I6G47_00065, I6G47_07055, I6G47_17580, I6G47_13260, I6G47_17840, I6G47_21190.
13. Decanoyl-CoA <=> trans-Dec-2-enoyl-CoA. Decanoyl-CoA + FAD <=> trans-Dec-2-enoyl-CoA + FADH2 (R04754, EC 1.3.8.7, 1.3.8.8). Catalysed by acyl-CoA dehydrogenase: I6G47_05755, I6G47_07275, I6G47_09015, I6G47_13245, I6G47_22125, I6G47_22710; long-chain-acyl-CoA dehydrogenase: I6G47_00015, I6G47_21180.
14. trans-Dec-2-enoyl-CoA <=> (S)-Hydroxydecanoyl-CoA. (S)-Hydroxydecanoyl-CoA <=> trans-Dec-2-enoyl-CoA + H2O (R04744, EC 4.2.1.17). Catalysed by enoyl-CoA hydratase: I6G47_16995.
15. (S)-Hydroxydecanoyl-CoA <=> 3-Oxodecanoyl-CoA. (S)-Hydroxydecanoyl-CoA + NAD+ <=> 3-Oxodecanoyl-CoA + NADH + H+ (R04743, EC 1.1.1.35). Catalysed by 3-hydroxyacyl-CoA dehydrogenase: I6G47_07060, I6G47_17585, I6G47_17845.
16. 3-Oxodecanoyl-CoA <=> Octanoyl-CoA + Acetyl-CoA. Octanoyl-CoA + Acetyl-CoA <=> CoA + 3-Oxodecanoyl-CoA (R03778, EC 2.3.1.16). Catalysed by acetyl-CoA acyltransferase: I6G47_00065, I6G47_07055, I6G47_17580, I6G47_13260, I6G47_17840, I6G47_21190.
17. Octanoyl-CoA <=> trans-Oct-2-enoyl-CoA. Octanoyl-CoA + FAD <=> trans-Oct-2-enoyl-CoA + FADH2 (R03777, EC 1.3.8.7, 1.3.8.8). Catalysed by acyl-CoA dehydrogenase: I6G47_05755, I6G47_07275, I6G47_09015, I6G47_13245, I6G47_22125, I6G47_22710; long-chain-acyl-CoA dehydrogenase: I6G47_00015, I6G47_21180.
18. trans-Oct-2-enoyl-CoA <=> (S)-3-Hydroxyoctanoyl-CoA. (S)-3-Hydroxyoctanoyl-CoA <=> trans-Oct-2-enoyl-CoA + H2O (R04746, EC 4.2.1.17). Catalysed by enoyl-CoA hydratase: I6G47_16995.
19. (S)-3-Hydroxyoctanoyl-CoA <=> 3-Oxooctanoyl-CoA. (S)-3-Hydroxyoctanoyl-CoA + NAD+ <=> 3-Oxooctanoyl-CoA + NADH + H+ (R04745, EC 1.1.1.35). Catalysed by 3-hydroxyacyl-CoA dehydrogenase: I6G47_07060, I6G47_17585, I6G47_17845.
20. 3-Oxooctanoyl-CoA <=> Hexanoyl-CoA + Acetyl-CoA. Hexanoyl-CoA + Acetyl-CoA <=> CoA + 3-Oxooctanoyl-CoA (R04747, EC 2.3.1.16). Catalysed by acetyl-CoA acyltransferase: I6G47_00065, I6G47_07055, I6G47_17580, I6G47_13260, I6G47_17840, I6G47_21190.
21. Hexanoyl-CoA <=> trans-Hex-2-enoyl-CoA. Hexanoyl-CoA + FAD <=> trans-Hex-2-enoyl-CoA + FADH2 (R04751, EC 1.3.8.1, 1.3.8.7, 1.3.8.8). Catalysed by butyryl-CoA dehydrogenase: I6G47_22415, I6G47_25675; acyl-CoA dehydrogenase: I6G47_05755, I6G47_07275, I6G47_09015, I6G47_13245, I6G47_22125, I6G47_22710; long-chain-acyl-CoA dehydrogenase: I6G47_00015, I6G47_21180.
22. trans-Hex-2-enoyl-CoA <=> (S)-Hydroxyhexanoyl-CoA. (S)-Hydroxyhexanoyl-CoA <=> trans-Hex-2-enoyl-CoA + H2O (R04749, EC 4.2.1.17). Catalysed by enoyl-CoA hydratase: I6G47_16995.
23. (S)-Hydroxyhexanoyl-CoA <=> 3-Oxohexanoyl-CoA. (S)-Hydroxyhexanoyl-CoA + NAD+ <=> 3-Oxohexanoyl-CoA + NADH + H+ (R04748, EC 1.1.1.35). Catalysed by 3-hydroxyacyl-CoA dehydrogenase: I6G47_07060, I6G47_17585, I6G47_17845.
24. 3-Oxohexanoyl-CoA <=> Butanoyl-CoA + Acetyl-CoA. Acetyl-CoA + Butanoyl-CoA <=> CoA + 3-Oxohexanoyl-CoA (R01177, EC 2.3.1.16, 2.3.1.9). Catalysed by acetyl-CoA C-acetyltransferase: I6G47_00065, I6G47_01435, I6G47_06075, I6G47_07055, I6G47_10175, I6G47_17580, I6G47_21835, I6G47_22680, I6G47_25660; acetyl-CoA acyltransferase: I6G47_00065, I6G47_07055, I6G47_17580, I6G47_13260, I6G47_17840, I6G47_21190.
25. Butanoyl-CoA <=> Crotonoyl-CoA. Butanoyl-CoA + FAD <=> FADH2 + Crotonoyl-CoA (R01175, EC 1.3.8.1, 1.3.8.7). Catalysed by butyryl-CoA dehydrogenase: I6G47_22415, I6G47_25675; acyl-CoA dehydrogenase: I6G47_05755, I6G47_07275, I6G47_09015, I6G47_13245, I6G47_22125, I6G47_22710.
26. Crotonoyl-CoA <=> (S)-3-Hydroxybutanoyl-CoA. (S)-3-Hydroxybutanoyl-CoA <=> Crotonoyl-CoA + H2O (R03026, EC 4.2.1.150, 4.2.1.17). Catalysed by enoyl-CoA hydratase: I6G47_16995; short-chain-enoyl-CoA hydratase: I6G47_02770, I6G47_05325, I6G47_20635.
27. (S)-3-Hydroxybutanoyl-CoA <=> Acetoacetyl-CoA. (S)-3-Hydroxybutanoyl-CoA + NAD+ <=> Acetoacetyl-CoA + NADH + H+ (R01975, EC 1.1.1.35). Catalysed by 3-hydroxyacyl-CoA dehydrogenase: I6G47_07060, I6G47_17585, I6G47_17845.
28. Acetoacetyl-CoA <=> Acetyl-CoA. 2 Acetyl-CoA <=> CoA + Acetoacetyl-CoA (R00238, EC 2.3.1.16, 2.3.1.9). Catalysed by acetyl-CoA C-acetyltransferase: I6G47_00065, I6G47_01435, I6G47_06075, I6G47_07055, I6G47_10175, I6G47_17580, I6G47_21835, I6G47_22680, I6G47_25660; acetyl-CoA acyltransferase: I6G47_00065, I6G47_07055, I6G47_17580, I6G47_13260, I6G47_17840, I6G47_21190.

## Tetrahydrofolate biosynthesis, GTP => THF (module M00126, complete in this genome)
1. GTP <=> Formamidopyrimidine nucleoside triphosphate. GTP + H2O <=> Formamidopyrimidine nucleoside triphosphate (R00428, EC 3.5.4.16). Catalysed by GTP cyclohydrolase IA: I6G47_28490; GTP cyclohydrolase IB: I6G47_05875, I6G47_26150.
2. Formamidopyrimidine nucleoside triphosphate <=> 2,5-Diaminopyrimidine nucleoside triphosphate. Formamidopyrimidine nucleoside triphosphate + H2O <=> 2,5-Diaminopyrimidine nucleoside triphosphate + Formate (R05046, EC 3.5.4.16). Catalysed by GTP cyclohydrolase IA: I6G47_28490; GTP cyclohydrolase IB: I6G47_05875, I6G47_26150.
3. 2,5-Diaminopyrimidine nucleoside triphosphate <=> 2,5-Diamino-6-(5'-triphosphoryl-3',4'-trihydroxy-2'-oxopentyl)-amino-4-oxopyrimidine (R05048, EC 3.5.4.16). Catalysed by GTP cyclohydrolase IA: I6G47_28490; GTP cyclohydrolase IB: I6G47_05875, I6G47_26150.
4. 2,5-Diamino-6-(5'-triphosphoryl-3',4'-trihydroxy-2'-oxopentyl)-amino-4-oxopyrimidine <=> 7,8-Dihydroneopterin 3'-triphosphate. 7,8-Dihydroneopterin 3'-triphosphate + H2O <=> 2,5-Diamino-6-(5'-triphosphoryl-3',4'-trihydroxy-2'-oxopentyl)-amino-4-oxopyrimidine (R04639, EC 3.5.4.16). Catalysed by GTP cyclohydrolase IA: I6G47_28490; GTP cyclohydrolase IB: I6G47_05875, I6G47_26150.
5. 7,8-Dihydroneopterin 3'-triphosphate <=> Dihydroneopterin phosphate. 7,8-Dihydroneopterin 3'-triphosphate + H2O <=> Dihydroneopterin phosphate + Diphosphate (R04638, EC 3.6.1.67). Catalysed by dihydroneopterin triphosphate diphosphatase: nudB (I6G47_28480).
6. Dihydroneopterin phosphate <=> 7,8-Dihydroneopterin. Reaction R04621. No gene is listed for this step.
  Alternative to steps 5-6: 7,8-Dihydroneopterin 3'-triphosphate <=> 7,8-Dihydroneopterin. 7,8-Dihydroneopterin 3'-triphosphate + 3 H2O <=> 7,8-Dihydroneopterin + 3 Orthophosphate (R04620, EC 3.1.3.1). Catalysed by alkaline phosphatase: I6G47_27920, I6G47_27925; alkaline phosphatase D: I6G47_03955, I6G47_30875.
7. 7,8-Dihydroneopterin <=> 6-(Hydroxymethyl)-7,8-dihydropterin. 7,8-Dihydroneopterin <=> Glycolaldehyde + 6-(Hydroxymethyl)-7,8-dihydropterin (R03504, EC 4.1.2.25). Catalysed by 7,8-dihydroneopterin aldolase/epimerase/oxygenase: I6G47_18300.
8. 6-(Hydroxymethyl)-7,8-dihydropterin <=> 6-Hydroxymethyl-7,8-dihydropterin diphosphate. ATP + 6-(Hydroxymethyl)-7,8-dihydropterin <=> AMP + 6-Hydroxymethyl-7,8-dihydropterin diphosphate (R03503, EC 2.7.6.3). Catalysed by 2-amino-4-hydroxy-6-hydroxymethyldihydropteridine diphosphokinase: folK (I6G47_13590).
9. From the product of step 7: 6-(Hydroxymethyl)-7,8-dihydropterin <=> Dihydropteroate. 6-(Hydroxymethyl)-7,8-dihydropterin + 4-Aminobenzoate <=> Dihydropteroate + H2O (R03066, EC 2.5.1.15). Catalysed by dihydropteroate synthase: folP (I6G47_31455).
10. From the product of step 8: 6-Hydroxymethyl-7,8-dihydropterin diphosphate <=> Dihydropteroate. 6-Hydroxymethyl-7,8-dihydropterin diphosphate + 4-Aminobenzoate <=> Diphosphate + Dihydropteroate (R03067, EC 2.5.1.15). Catalysed by dihydropteroate synthase: folP.
11. Dihydropteroate <=> Dihydrofolate. ATP + Dihydropteroate + L-Glutamate <=> ADP + Orthophosphate + Dihydrofolate (R02237, EC 6.3.2.12, 6.3.2.17). Catalysed by dihydrofolate synthase / folylpolyglutamate synthase: folC (I6G47_00285).
12. Dihydrofolate <=> Tetrahydrofolate. Tetrahydrofolate + NAD+ <=> Dihydrofolate + NADH + H+ (R00936, EC 1.5.1.3). Catalysed by dihydrofolate reductase: I6G47_31200. Alternatively: Tetrahydrofolate + NADP+ <=> Dihydrofolate + NADPH + H+ (R00939, EC 1.5.1.3). Catalysed by dihydrofolate reductase: I6G47_31200.

## Citrate cycle (TCA cycle, Krebs cycle) (module M00009, complete in this genome)
1. Acetyl-CoA + Oxaloacetate <=> Citrate. Citrate + CoA <=> Acetyl-CoA + H2O + Oxaloacetate (R00351, EC 2.3.3.1, 2.3.3.5). Catalysed by citrate synthase: I6G47_12095, I6G47_20650, I6G47_31535; 2-methylcitrate synthase: prpC (I6G47_26355).
2. Citrate <=> Isocitrate. Citrate <=> cis-Aconitate + H2O (R01325, EC 4.2.1.3). Catalysed by aconitate hydratase: I6G47_12015; aconitate hydratase 2 / 2-methylisocitrate dehydratase: acnB (I6G47_12040). Then: Isocitrate <=> cis-Aconitate + H2O (R01900, EC 4.2.1.3). Catalysed by aconitate hydratase: I6G47_12015; aconitate hydratase 2 / 2-methylisocitrate dehydratase: acnB. Alternatively: Citrate <=> Isocitrate (R01324, EC 4.2.1.3). Catalysed by aconitate hydratase: I6G47_12015; aconitate hydratase 2 / 2-methylisocitrate dehydratase: acnB.
3. Isocitrate <=> 2-Oxoglutarate. Isocitrate + NADP+ <=> Oxalosuccinate + NADPH + H+ (R01899, EC 1.1.1.42). Catalysed by isocitrate dehydrogenase: icd (I6G47_05820), I6G47_05900. Then: Oxalosuccinate <=> 2-Oxoglutarate + CO2 (R00268, EC 1.1.1.42). Catalysed by isocitrate dehydrogenase: icd, I6G47_05900. Alternatively: Isocitrate + NADP+ <=> 2-Oxoglutarate + CO2 + NADPH + H+ (R00267, EC 1.1.1.42). Catalysed by isocitrate dehydrogenase: icd, I6G47_05900.
4. 2-Oxoglutarate + Enzyme N6-(lipoyl)lysine => [Dihydrolipoyllysine-residue succinyltransferase] S-succinyldihydrolipoyllysine. 2-Oxoglutarate + Thiamin diphosphate <=> 3-Carboxy-1-hydroxypropyl-ThPP + CO2 (R00621, EC 1.2.4.2). Catalysed by 2-oxoglutarate dehydrogenase E1 component: I6G47_06525. Then: 3-Carboxy-1-hydroxypropyl-ThPP + Enzyme N6-(lipoyl)lysine <=> [Dihydrolipoyllysine-residue succinyltransferase] S-succinyldihydrolipoyllysine + Thiamin diphosphate (R03316, EC 1.2.4.2). Catalysed by 2-oxoglutarate dehydrogenase E1 component: I6G47_06525. Alternatively: 2-Oxoglutarate + Enzyme N6-(lipoyl)lysine <=> [Dihydrolipoyllysine-residue succinyltransferase] S-succinyldihydrolipoyllysine + CO2 (R01700, EC 1.2.4.2). Catalysed by 2-oxoglutarate dehydrogenase E1 component: I6G47_06525.
5. [Dihydrolipoyllysine-residue succinyltransferase] S-succinyldihydrolipoyllysine => Succinyl-CoA + Enzyme N6-(dihydrolipoyl)lysine. Succinyl-CoA + Enzyme N6-(dihydrolipoyl)lysine <=> CoA + [Dihydrolipoyllysine-residue succinyltransferase] S-succinyldihydrolipoyllysine (R02570, EC 2.3.1.61). Catalysed by 2-oxoglutarate dehydrogenase E2 component (dihydrolipoamide succinyltransferase): odhB (I6G47_06520).
6. Enzyme N6-(dihydrolipoyl)lysine <=> Enzyme N6-(lipoyl)lysine. Enzyme N6-(dihydrolipoyl)lysine + NAD+ <=> Enzyme N6-(lipoyl)lysine + NADH + H+ (R07618, EC 1.8.1.4). Catalysed by dihydrolipoyl dehydrogenase: I6G47_04040, lpdA (I6G47_04260), lpdA (I6G47_06515).
7. Succinyl-CoA <=> Succinate. ATP + Succinate + CoA <=> ADP + Orthophosphate + Succinyl-CoA (R00405, EC 6.2.1.5). Catalysed by succinyl-CoA synthetase alpha subunit: sucD (I6G47_20285); succinyl-CoA synthetase beta subunit: sucC (I6G47_20280). Alternatively: Succinyl-CoA + Acetate <=> Acetyl-CoA + Succinate (R10343, EC 2.8.3.18). Catalysed by succinyl-CoA:acetate CoA-transferase: I6G47_22105.
8. Succinate <=> Fumarate. Quinone + Succinate <=> Hydroquinone + Fumarate (R02164, EC 1.3.5.1). Catalysed by succinate dehydrogenase flavoprotein subunit: I6G47_12080; succinate dehydrogenase iron-sulfur subunit: I6G47_12085; succinate dehydrogenase cytochrome b subunit: sdhC (I6G47_12070); succinate dehydrogenase membrane anchor subunit: sdhD (I6G47_12075).
9. Fumarate <=> (S)-Malate. (S)-Malate <=> Fumarate + H2O (R01082, EC 4.2.1.2). Catalysed by fumarate hydratase, class I: I6G47_10535; fumarate hydratase, class II: fumC (I6G47_10530), I6G47_17475.
10. (S)-Malate <=> Oxaloacetate. (S)-Malate + NAD+ <=> Oxaloacetate + NADH + H+ (R00342, EC 1.1.1.37). Catalysed by malate dehydrogenase: I6G47_12060.

## De novo purine biosynthesis, PRPP + glutamine => IMP (module M00048, complete in this genome)
1. 5-Phospho-alpha-D-ribose 1-diphosphate + L-Glutamine <=> 5-Phosphoribosylamine. 5-Phosphoribosylamine + Diphosphate + L-Glutamate <=> L-Glutamine + 5-Phospho-alpha-D-ribose 1-diphosphate + H2O (R01072, EC 2.4.2.14). Catalysed by amidophosphoribosyltransferase: purF (I6G47_00300).
2. 5-Phosphoribosylamine <=> 5'-Phosphoribosylglycinamide. ATP + 5-Phosphoribosylamine + Glycine <=> ADP + Orthophosphate + 5'-Phosphoribosylglycinamide (R04144, EC 6.3.4.13). Catalysed by phosphoribosylamine---glycine ligase: purD (I6G47_06380).
3. 5'-Phosphoribosylglycinamide <=> 5'-Phosphoribosyl-N-formylglycinamide. 10-Formyltetrahydrofolate + 5'-Phosphoribosylglycinamide <=> Tetrahydrofolate + 5'-Phosphoribosyl-N-formylglycinamide (R04325, EC 2.1.2.2). Catalysed by phosphoribosylglycinamide formyltransferase 1: I6G47_29030. Alternatively: Formate + ATP + 5'-Phosphoribosylglycinamide <=> ADP + Orthophosphate + 5'-Phosphoribosyl-N-formylglycinamide (R06974, EC 6.3.1.21). Catalysed by phosphoribosylglycinamide formyltransferase 2: purT (I6G47_29760).
4. 5'-Phosphoribosyl-N-formylglycinamide <=> 2-(Formamido)-N1-(5'-phosphoribosyl)acetamidine. ATP + 5'-Phosphoribosyl-N-formylglycinamide + L-Glutamine + H2O <=> ADP + Orthophosphate + 2-(Formamido)-N1-(5'-phosphoribosyl)acetamidine + L-Glutamate (R04463, EC 6.3.5.3). Catalysed by phosphoribosylformylglycinamidine synthase: purL (I6G47_31840).
5. 2-(Formamido)-N1-(5'-phosphoribosyl)acetamidine <=> Aminoimidazole ribotide. ATP + 2-(Formamido)-N1-(5'-phosphoribosyl)acetamidine <=> ADP + Orthophosphate + Aminoimidazole ribotide (R04208, EC 6.3.3.1). Catalysed by phosphoribosylformylglycinamidine cyclo-ligase: I6G47_13610.
6. Aminoimidazole ribotide <=> 5-Carboxyamino-1-(5-phospho-D-ribosyl)imidazole. ATP + Aminoimidazole ribotide + HCO3- <=> ADP + Orthophosphate + 5-Carboxyamino-1-(5-phospho-D-ribosyl)imidazole (R07404, EC 6.3.4.18). Catalysed by 5-(carboxyamino)imidazole ribonucleotide synthase: I6G47_19685.
7. 5-Carboxyamino-1-(5-phospho-D-ribosyl)imidazole <=> 1-(5-Phospho-D-ribosyl)-5-amino-4-imidazolecarboxylate (R07405, EC 5.4.99.18). Catalysed by 5-(carboxyamino)imidazole ribonucleotide mutase: purE (I6G47_19680).
8. 1-(5-Phospho-D-ribosyl)-5-amino-4-imidazolecarboxylate <=> 1-(5'-Phosphoribosyl)-5-amino-4-(N-succinocarboxamide)-imidazole. ATP + 1-(5-Phospho-D-ribosyl)-5-amino-4-imidazolecarboxylate + L-Aspartate <=> ADP + Orthophosphate + 1-(5'-Phosphoribosyl)-5-amino-4-(N-succinocarboxamide)-imidazole (R04591, EC 6.3.2.6). Catalysed by phosphoribosylaminoimidazole-succinocarboxamide synthase: I6G47_19625.
9. 1-(5'-Phosphoribosyl)-5-amino-4-(N-succinocarboxamide)-imidazole <=> 1-(5'-Phosphoribosyl)-5-amino-4-imidazolecarboxamide. 1-(5'-Phosphoribosyl)-5-amino-4-(N-succinocarboxamide)-imidazole <=> Fumarate + 1-(5'-Phosphoribosyl)-5-amino-4-imidazolecarboxamide (R04559, EC 4.3.2.2). Catalysed by adenylosuccinate lyase: purB (I6G47_20365).
10. 1-(5'-Phosphoribosyl)-5-amino-4-imidazolecarboxamide <=> 1-(5'-Phosphoribosyl)-5-formamido-4-imidazolecarboxamide. 10-Formyltetrahydrofolate + 1-(5'-Phosphoribosyl)-5-amino-4-imidazolecarboxamide <=> Tetrahydrofolate + 1-(5'-Phosphoribosyl)-5-formamido-4-imidazolecarboxamide (R04560, EC 2.1.2.3). Catalysed by phosphoribosylaminoimidazolecarboxamide formyltransferase / IMP cyclohydrolase: purH (I6G47_16830).
11. 1-(5'-Phosphoribosyl)-5-formamido-4-imidazolecarboxamide <=> IMP. IMP + H2O <=> 1-(5'-Phosphoribosyl)-5-formamido-4-imidazolecarboxamide (R01127, EC 3.5.4.10). Catalysed by phosphoribosylaminoimidazolecarboxamide formyltransferase / IMP cyclohydrolase: purH.

## Valine/isoleucine biosynthesis, pyruvate => valine / 2-oxobutanoate => isoleucine (module M00019, complete in this genome)
1. Pyruvate <=> (S)-2-Acetolactate. (S)-2-Acetolactate + CO2 <=> 2 Pyruvate (R00226, EC 2.2.1.6). Catalysed by acetolactate synthase I/II/III large subunit: I6G47_12800, I6G47_19520, I6G47_19830, I6G47_31745; acetolactate synthase I/III small subunit: ilvN (I6G47_31750).
2. (S)-2-Acetolactate <=> 3-Hydroxy-3-methyl-2-oxobutanoic acid (R05071, EC 1.1.1.86). Catalysed by ketol-acid reductoisomerase: ilvC (I6G47_31755).
3. 3-Hydroxy-3-methyl-2-oxobutanoic acid => (R)-2,3-Dihydroxy-3-methylbutanoate. (R)-2,3-Dihydroxy-3-methylbutanoate + NADP+ <=> 3-Hydroxy-3-methyl-2-oxobutanoic acid + NADPH + H+ (R04440, EC 1.1.1.86). Catalysed by ketol-acid reductoisomerase: ilvC.
  Alternative to steps 2-3: (S)-2-Acetolactate => (R)-2,3-Dihydroxy-3-methylbutanoate. (R)-2,3-Dihydroxy-3-methylbutanoate + NADP+ <=> (S)-2-Acetolactate + NADPH + H+ (R04439, EC 1.1.1.86). Catalysed by ketol-acid reductoisomerase: ilvC.
